Galactose metabolism in Salmonella enterica subsp enterica serovar Newport str SL317
Subsystem of AGORA2 Salmonella enterica subsp enterica serovar Newport str SL317, a genome-scale metabolic model of Salmonella enterica subsp enterica serovar Newport str SL317, version 2.01. It holds 12 reactions and 19 genes.

1. galactose-6-phosphate isomerase (GAL6PI), EC 5.3.1.26
   6-Phospho-D-galactose <=> D-Tagatose 6-phosphate  (cytosol)
   Genes: WP_000151687.1 or SNSL317_RS15680

2. Galactitol-1-phosphate dehydrogenase (GLTPD), EC 1.1.1.251
   Galactitol 1-phosphate + Nicotinamide adenine dinucleotide <=> proton + Nicotinamide adenine dinucleotide - reduced + D-Tagatose 6-phosphate  (cytosol)
   Genes: (WP_000844173.1 or SNSL317_RS12380) or (SNSL317_RS12380 or WP_000844173.1)

3. galactonate dehydratase (GALCTND), EC 4.2.1.6
   D-Galactonate => 2-Dehydro-3-deoxy-D-galactonate + Water  (cytosol)
   Genes: SNSL317_RS17525 or SNSL317_RS17525

4. 2-dehydro-3-deoxygalactonokinase (DDGALK), EC 2.7.1.58
   2-Dehydro-3-deoxy-D-galactonate + ATP => 2-Dehydro-3-deoxy-D-galactonate 6-phosphate + ADP + proton  (cytosol)
   Genes: SNSL317_RS17515

5. 2-dehydro-3-deoxy-6-phosphogalactonate aldolase (DDPGALA), EC 4.1.2.21
   2-Dehydro-3-deoxy-D-galactonate 6-phosphate <=> Glyceraldehyde 3-phosphate + Pyruvate  (cytosol)
   Genes: SNSL317_RS17520 or SNSL317_RS12650

6. Galactokinase (GALK), EC 2.7.1.6
   ATP + D-Galactose => ADP + D-galactopyranose 1-phosphate + proton  (cytosol)
   Genes: WP_001049370.1 or SNSL317_RS23425

7. Galactose-1-Phosphate Uridylyltransferase (GALT), EC 2.7.7.10, 2.7.7.64
   D-galactopyranose 1-phosphate + proton + UTP <=> Diphosphate + UDP-D-galactose(2-)  (cytosol)
   Genes: SNSL317_RS23430 or WP_000187475.1

8. UDPglucose 4-Epimerase (UDPG4E), EC 5.1.3.2
   UDPglucose <=> UDP-D-galactose(2-)  (cytosol)
   Genes: WP_001265465.1 or SNSL317_RS23435

9. UDPglucose-Hexose-1-Phosphate Uridylyltransferase (UGLT), EC 2.7.7.12
   D-galactopyranose 1-phosphate + UDPglucose <=> D-Glucose 1-phosphate + UDP-D-galactose(2-)  (cytosol)

10. UTP-Glucose-1-Phosphate Uridylyltransferase (GALU), EC 2.7.7.9
   D-Glucose 1-phosphate + proton + UTP <=> Diphosphate + UDPglucose  (cytosol)
   Genes: SNSL317_RS22945 or SNSL317_RS09380 or WP_000981469.1 or WP_000729450.1

11. galactitol-1-phosphate:NAD+ oxidoreductase (GTLPOR)
   Galactitol 1-phosphate + Nicotinamide adenine dinucleotide <=> L-Tagatose 6-phosphate + Nicotinamide adenine dinucleotide - reduced  (cytosol)
   Genes: WP_000844173.1 or SNSL317_RS12380

12. 1,4-Lactone hydroxyacylhydrolase (LHAH)
   1,4-Lactone + Water <=> 4-Hydroxyacid + proton  (cytosol)
   Genes: WP_000560527.1

Genes: SNSL317_RS17515, SNSL317_RS17520, SNSL317_RS12650, WP_000151687.1, SNSL317_RS15680, SNSL317_RS17525, WP_001049370.1, SNSL317_RS23425, SNSL317_RS23430, WP_000187475.1, SNSL317_RS22945, SNSL317_RS09380, WP_000981469.1, WP_000729450.1, WP_000844173.1, SNSL317_RS12380, WP_000560527.1, WP_001265465.1, SNSL317_RS23435